Tetracycline biosynthesis in Moraxella catarrhalis (strain RH4)
Subsystem of Path2Models BMID000000141520, a genome-scale metabolic model of Moraxella catarrhalis (strain RH4). It holds 1 reaction and 4 genes.
The model assigns no subsystems; reactions are grouped by the KEGG pathway of their KEGG reaction, so a group may be only a fragment of its pathway. Arrows are two-way because the pipeline did not curate directions.

reaction | equation | compartment | EC | gene rule | PMID
MNXR358_i: Acetyl-CoA:carbon-dioxide ligase (ADP-forming) | H(+) + malonyl-CoA(5-) + ADP + phosphate ⇌ acetyl-CoA(4-) + ATP + bicarbonate | intracellular | 6.4.1.2 | MCR_0840 or MCR_0841 or MCR_1424 or MCR_1612 | -